One subsystem of SRR9206167.asm1 (Gibbons-Lab/2021_microbiome_course_data), a genome-scale metabolic model of an organism or community that the file does not name: 20 reactions and 15 genes.
The model file names no subsystems; reactions are grouped by the subsystem or pathway that their identifiers have in BiGG, VMH, KEGG or MetaCyc, so a group may be only a fragment of its pathway.

1. Dihydroxy-acid dehydratase (2,3-dihydroxy-3-methylbutanoate), EC 4.2.1.9
   (R)-2,3-Dihydroxy-3-methylbutanoate → 3-Methyl-2-oxobutanoate + H2O  (cytosol)
   Genes: k141_55_31

2. 2-isopropylmalate synthase, EC 2.3.3.13
   3-Methyl-2-oxobutanoate + Acetyl-CoA + H2O → 3-Carboxy-3-hydroxy-4-methylpentanoate + Coenzyme A + H+  (cytosol)
   Genes: k141_55_35 or k141_55_38

3. 2-isopropylmalate hydratase, EC 4.2.1.33
   2-Isopropylmaleate + H2O ⇌ 3-Carboxy-3-hydroxy-4-methylpentanoate  (cytosol)
   Genes: k141_55_36 or k141_55_37 or (k141_55_36 and k141_55_37)

4. Valine transaminase, EC 2.6.1.42, 2.6.1.6
   2-Oxoglutarate + L-Valine ⇌ 3-Methyl-2-oxobutanoate + L-Glutamate  (cytosol)
   Genes: k141_30_52 or k141_42_102

5. Valine-pyruvate aminotransferase, EC 2.6.1.66
   3-Methyl-2-oxobutanoate + L-Alanine ⇌ Pyruvate + L-Valine  (cytosol)
   Genes: k141_2_77

6. 2-aceto-2-hydroxybutanoate synthase, EC 2.2.1.6
   2-Oxobutanoate + H+ + Pyruvate → (S)-2-Aceto-2-hydroxybutanoate + CO2  (cytosol)
   Genes: k141_55_30

7. Ketol-acid reductoisomerase (2-Acetolactate), EC 1.1.1.86
   (S)-2-Aceto-2-hydroxybutanoate + H+ + Nicotinamide adenine dinucleotide phosphate - reduced ⇌ (R)-2,3-Dihydroxy-3-methylpentanoate + Nicotinamide adenine dinucleotide phosphate  (cytosol)
   Genes: k141_55_28

8. Dihydroxy-acid dehydratase (2,3-dihydroxy-3-methylpentanoate), EC 4.2.1.9
   (R)-2,3-Dihydroxy-3-methylpentanoate → (S)-3-Methyl-2-oxopentanoate + H2O  (cytosol)
   Genes: k141_55_31

9. Isoleucine transaminase, EC 2.6.1.42
   2-Oxoglutarate + L-Isoleucine ⇌ (S)-3-Methyl-2-oxopentanoate + L-Glutamate  (cytosol)
   Genes: k141_30_52

10. Leucine transaminase, EC 2.6.1.42, 2.6.1.6, 2.6.1.67
   2-Oxoglutarate + L-Leucine ⇌ 4-Methyl-2-oxopentanoate + L-Glutamate  (cytosol)
   Genes: k141_30_52

11. Acetolactate synthase, EC 2.2.1.6
   H+ + 2 Pyruvate → (S)-2-Acetolactate + CO2  (cytosol)
   Genes: k141_55_30

12. Ketol-acid reductoisomerase (2,3-dihydroxy-3-methylbutanoate), EC 1.1.1.383, 1.1.1.86
   (R)-2,3-Dihydroxy-3-methylbutanoate + Nicotinamide adenine dinucleotide phosphate ⇌ (S)-2-Acetolactate + H+ + Nicotinamide adenine dinucleotide phosphate - reduced  (cytosol)
   Genes: k141_55_28

13. IBHH
   2 methylbutyraldehyde + Nicotinamide adenine dinucleotide - reduced ⇌ H+ + Isobutanol + Nicotinamide adenine dinucleotide  (cytosol)
   Genes: k141_2_7 or k141_52_27

14. 3-isopropylmalate dehydrogenase, EC 1.1.1.85
   3-Carboxy-2-hydroxy-4-methylpentanoate + Nicotinamide adenine dinucleotide → 3-Carboxy-4-methyl-2-oxopentanoate + H+ + Nicotinamide adenine dinucleotide - reduced  (cytosol)
   Genes: k141_55_34

15. 2-Oxo-4-methyl-3-carboxypentanoate decarboxylation, EC 1.1.1.85
   3-Carboxy-4-methyl-2-oxopentanoate + H+ → 4-Methyl-2-oxopentanoate + CO2  (cytosol)
   Genes: k141_30_52 or k141_55_34 (can also be spontaneous)

16. 3-isopropylmalate dehydratase, EC 4.2.1.33
   3-Carboxy-2-hydroxy-4-methylpentanoate ⇌ 2-Isopropylmaleate + H2O  (cytosol)
   Genes: k141_55_36 or k141_55_37 or (k141_55_36 and k141_55_37)

17. MB2CFO
   Flavin adenine dinucleotide oxidized + 2-methylbutanoyl-CoA → Trans-2-Methylbut-2-enoyl-CoA + Flavin adenine dinucleotide reduced + 4 H+  (cytosol)
   Genes: k141_42_154

18. Methylmalonate semialdehyde dehydrogenase, EC 1.2.1.27
   2-Methyl-3-oxopropanoate + Coenzyme A + Nicotinamide adenine dinucleotide → CO2 + Nicotinamide adenine dinucleotide - reduced + Propanoyl-CoA  (cytosol)

19. L-threonine deaminase, EC 4.3.1.19
   L-Threonine → 2-Oxobutanoate + Ammonium  (cytosol)
   Genes: k141_2_79 or k141_55_30

20. Isoleucine biosynthesi step i
   2-Oxobutanoate + Hydroxy ethyl Thiamin diphosphate → (S)-2-Aceto-2-hydroxybutanoate + Thiamine diphosphate  (cytosol)
   Genes: k141_55_30

Genes: k141_55_30, k141_55_31, k141_2_7, k141_52_27, k141_30_52, k141_55_34, k141_55_36, k141_55_37, k141_55_35, k141_55_38, k141_55_28, k141_42_154, k141_2_79, k141_42_102, k141_2_77

Subsystem: Valine, leucine, and isoleucine metabolism